AGORA2 Escherichia coli KTE46: Cell wall biosynthesis
Organism: Escherichia coli KTE46
39 reactions and 36 genes.

1. R07384 (CDPEAS)
   CMP + 2 H+ + Plasmenylethanolamine ⇌ 1-Alkenyl-2-acylglycerol + CDP-ethanolamine(1-)  (cytosol)
   Genes: WP_000964131.1 or A1S1_RS00595

2. Ethanolamine ammonia-lyase (ETHAAL), EC 4.3.1.7
   Ethanolamine → Acetaldehyde + Ammonium  (cytosol)
   Genes: A1S1_RS11185 or (WP_000372316.1 or A1S1_RS11190) or (A1S1_RS17440 or WP_000423742.1)

3. Ethanolamine phosphorylase (ETHAP), EC 4.99.1.-
   Ethanolamine + phosphate → (2-Aminoethyl)phosphonate + Hydrogen peroxide  (cytosol)
   Genes: A1S1_RS06270

4. glucosamine-1-phosphate N-acetyltransferase (G1PACT), EC 2.3.1.157
   Acetyl-CoA + D-Glucosamine 1-phosphate → N-Acetyl-D-glucosamine 1-phosphate + CoA + H+  (cytosol)
   Genes: 1182653.3.3817_5_4.peg

5. glutamine synthetase (uaaAgld) (GLNSP1), EC 6.3.1.2
   ATP + Ammonium + Undecaprenyl-diphospho-N-acetylmuramoyl-(N-acetylglucosamine)-L-alanyl-D-glutamyl-L-lysyl-D-alanyl-D-alanine → ADP + H+ + phosphate + Undecaprenyl-diphospho-N-acetylmuramoyl-(N-acetylglucosamine)-L-alanyl-D-glutaminyl-L-lysyl-D-alanyl-D-alanine  (cytosol)
   Genes: A1S1_RS03675

6. 3-hydroxybutyryl-CoA dehydrogenase (HBCD), EC 1.1.1.157
   3-hydroxyadipyl-CoA + NAD+ → 2 H+ + NADH + 3-Oxoadipyl-CoA  (cytosol)

7. Hexadecanoyl(palmitoyl)-glycerol-3-phosphate O-acyltransferase (HDG3PACT)
   Glycerol 3-phosphate + fa6coa,Iso-C16:0 CoA Isohexadecanoyl-CoA ⇌ 1-hexadecanoyl-sn-glycerol 3-phosphate + CoA  (cytosol)
   Genes: (A1S1_RS02770 or WP_001272796.1) or (A1S1_RS07740 and A1S1_RS17645)

8. phosphoglucosamine mutase (PGAMT), EC 5.4.2.10
   D-Glucosamine 1-phosphate ⇌ D-Glucosamine 6-phosphate  (cytosol)
   Genes: 1182653.3.3236_3.peg

9. Stearoyl-glycerol-3-phosphate O-acyltransferase (SGAT)
   Glycerol 3-phosphate + Stearoyl-CoA (n-C18:0CoA) → 1-octadecanoyl-sn-glycerol 3-phosphate + CoA  (cytosol)
   Genes: (WP_001272796.1 or A1S1_RS02770) or (A1S1_RS17645 and A1S1_RS07740)

10. Tetradecanoyl-CoA(myristoyl)-glycerol-3-phosphate O-acyltransferase (TDG3PACT)
   Glycerol 3-phosphate + Tetradecanoyl-CoA (n-C14:0CoA) ⇌ 1-tetradecanoyl-sn-glycerol 3-phosphate + CoA  (cytosol)
   Genes: (WP_001272796.1 or A1S1_RS02770) or (A1S1_RS17645 and A1S1_RS07740)

11. dTDP-4-amino-4,6-dideoxy-D-glucose transaminase (TDPAGTA), EC 2.6.1.59
   dTDP-4-dehydro-6-deoxy-alpha-D-glucose(2-) + L-glutamate → 2-Oxoglutarate + dTDP-4-amino-4,6-dideoxy-D-galactose  (cytosol)
   Genes: A1S1_RS04150

12. dTDP-4-amino-4,6-dideoxy-D-glucose acetyltransferase (TDPADGAT), EC 2.3.1.210
   Acetyl-CoA + dTDP-4-amino-4,6-dideoxy-D-galactose → CoA + dTDP-4-acetamido-4,6-dideoxy-D-galactose + H+  (cytosol)
   Genes: A1S1_RS04155

13. DTDP-4-Dehydrorhamnose 3, 5-Epimerase (TDPDRE), EC 5.1.3.13
   dTDP-4-dehydro-6-deoxy-alpha-D-glucose(2-) → dTDP-4-dehydro-6-deoxy-L-mannose(2-)  (cytosol)

14. myristoyl-lipoteichoic acid synthesis (n=24), linked, N-acetylglucosamine substituted (TECA5S140), EC 2.7.8.-
   Myristoyllipoteichoic acid (n=24), linked, unsubstituted + 24 UDP-N-acetyl-alpha-D-glucosamine(2-) ⇌ 24 H+ + Myristoyllipoteichoic acid (n=24), linked, N-acetyl-D-glucosamine + 24 UDP  (cytosol)
   Genes: A1S1_RS04185

15. palmitoyl-lipoteichoic acid synthesis (n=24), linked, N-acetylglucosamine substituted (TECA5S160), EC 2.7.8.-
   Palmitoyllipoteichoic acid (n=24), linked, unsubstituted + 24 UDP-N-acetyl-alpha-D-glucosamine(2-) ⇌ 24 H+ + Palmitoyllipoteichoic acid (n=24), linked, N-acetyl-D-glucosamine + 24 UDP  (cytosol)
   Genes: A1S1_RS04185

16. stearoyl-lipoteichoic acid synthesis (n=24), linked, N-acetylglucosamine substituted (TECA5S180), EC 2.7.8.-
   Stearoyllipoteichoic acid (n=24), linked, unsubstituted + 24 UDP-N-acetyl-alpha-D-glucosamine(2-) ⇌ 24 H+ + Stearoyllipoteichoic acid (n=24), linked, N-acetyl-D-glucosamine + 24 UDP  (cytosol)
   Genes: A1S1_RS04185

17. anteisopentadecanoyl-lipoteichoic acid synthesis (n=24), linked, N-acetylglucosamine substituted (TECA5SAI15), EC 2.7.8.-
   Anteisopentadecanoyllipoteichoic acid (n=24), linked, unsubstituted + 24 UDP-N-acetyl-alpha-D-glucosamine(2-) ⇌ Anteisopentadecanoyllipoteichoic acid (n=24), linked, N-acetyl-D-glucosamine + 24 H+ + 24 UDP  (cytosol)
   Genes: A1S1_RS04185

18. anteisoheptadecanoyl-lipoteichoic acid synthesis (n=24), linked, N-acetylglucosamine substituted (TECA5SAI17), EC 2.7.8.-
   Anteisoheptadecanoyllipoteichoic acid (n=24), linked, unsubstituted + 24 UDP-N-acetyl-alpha-D-glucosamine(2-) ⇌ Anteisoheptadecanoyllipoteichoic acid (n=24), linked, N-acetyl-D-glucosamine + 24 H+ + 24 UDP  (cytosol)
   Genes: A1S1_RS04185

19. isotetradecanoyl-lipoteichoic acid synthesis (n=24), linked, N-acetylglucosamine substituted (TECA5SI14), EC 2.7.8.-
   Isotetradecanoyllipoteichoic acid (n=24), linked, unsubstituted + 24 UDP-N-acetyl-alpha-D-glucosamine(2-) ⇌ 24 H+ + Isotetradecanoyllipoteichoic acid (n=24), linked, N-acetyl-D-glucosamine + 24 UDP  (cytosol)
   Genes: A1S1_RS04185

20. isopentadecanoyl-lipoteichoic acid synthesis (n=24), linked, N-acetylglucosamine substituted (TECA5SI15), EC 2.7.8.-
   Isopentadecanoyllipoteichoic acid (n=24), linked, unsubstituted + 24 UDP-N-acetyl-alpha-D-glucosamine(2-) ⇌ 24 H+ + Isopentadecanoyllipoteichoic acid (n=24), linked, N-acetyl-D-glucosamine + 24 UDP  (cytosol)
   Genes: A1S1_RS04185

21. isohexadecanoyl-lipoteichoic acid synthesis (n=24), linked, N-acetylglucosamine substituted (TECA5SI16), EC 2.7.8.-
   Isohexadecanoyllipoteichoic acid (n=24), linked, unsubstituted + 24 UDP-N-acetyl-alpha-D-glucosamine(2-) ⇌ 24 H+ + Isohexadecanoyllipoteichoic acid (n=24), linked, N-acetyl-D-glucosamine + 24 UDP  (cytosol)
   Genes: A1S1_RS04185

22. isoheptadecanoyl-lipoteichoic acid synthesis (n=24), linked, N-acetylglucosamine substituted (TECA5SI17), EC 2.7.8.-
   Isoheptadecanoyllipoteichoic acid (n=24), linked, unsubstituted + 24 UDP-N-acetyl-alpha-D-glucosamine(2-) ⇌ 24 H+ + Isoheptadecanoyllipoteichoic acid (n=24), linked, N-acetyl-D-glucosamine + 24 UDP  (cytosol)
   Genes: A1S1_RS04185

23. UDP-N-acetylenolpyruvoylglucosamine reductase (UAPGR), EC 1.1.1.158
   H+ + NADPH + UDP-N-acetyl-3-O-(1-carboxyvinyl)-D-glucosamine → NADP+ + UDP-N-acetylmuramate  (cytosol)
   Genes: WP_001016664.1 or A1S1_RS03140

24. UDP-N-acetylmuramoyl-L-alanine synthetase (UAMAS), EC 6.3.2.8
   L-alanine + ATP + UDP-N-acetylmuramate → ADP + H+ + phosphate + UDP-N-acetylmuramoyl-L-alanine  (cytosol)
   Genes: A1S1_RS00575 or (WP_000030925.1 or WP_000919226.1)

25. UDP-N-acetylmuramoyl-L-alanyl-D-glutamate synthetase (UAMAGS), EC 6.3.2.9
   ATP + D-Glutamate + UDP-N-acetylmuramoyl-L-alanine → ADP + H+ + phosphate + UDP-N-acetylmuramoyl-L-alanyl-D-glutamate  (cytosol)
   Genes: A1S1_RS00590

26. UDP-N-acetylmuramoyl-L-alanyl-D-glutamate:L-lysine ligase (AMAGLL)
   ATP + L-lysine + UDP-N-acetylmuramoyl-L-alanyl-D-glutamate ⇌ ADP + H+ + phosphate + UDP-N-acetylmuramoyl-L-alanyl-alpha-D-glutamyl-L-lysine  (cytosol)
   Genes: WP_000192751.1 or A1S1_RS08660

27. UDP-N-acetylmuramoyl-L-alanyl-D-glutamyl-meso-2,6-diaminopimelate synthetase (UAAGDS), EC 6.3.2.13
   meso-2,6-Diaminoheptanedioate + ATP + UDP-N-acetylmuramoyl-L-alanyl-D-glutamate → ADP + H+ + phosphate + UDP-N-acetylmuramoyl-L-alanyl-D-gamma-glutamyl-meso-2,6-diaminopimelate  (cytosol)
   Genes: A1S1_RS00605

28. UDP-N-acetylmuramoyl-L-alanyl-D-glutamyl-meso-2,6-diaminopimeloyl-D-alanyl-D-alanine synthetase (UGMDDS), EC 6.3.2.15
   D-Alanyl-D-alanine + ATP + UDP-N-acetylmuramoyl-L-alanyl-D-gamma-glutamyl-meso-2,6-diaminopimelate → ADP + H+ + phosphate + UDP-N-acetylmuramoyl-L-alanyl-D-glutamyl-meso-2,6-diaminopimeloyl-D-alanyl-D-alanine  (cytosol)

29. phospho-N-acetylmuramoyl-pentapeptide-transferase (meso-2,6-diaminopimelate) (PAPPT3), EC 2.7.8.13
   Undecaprenyl phosphate + UDP-N-acetylmuramoyl-L-alanyl-D-glutamyl-meso-2,6-diaminopimeloyl-D-alanyl-D-alanine → Undecaprenyl-diphospho-N-acetylmuramoyl-L-alanyl-D-glutamyl-meso-2,6-diaminopimeloyl-D-alanyl-D-alanine + UMP  (cytosol)
   Genes: A1S1_RS00595 or WP_000964131.1

30. UDP-N-acetylglucosamine-N-acetylmuramyl-(pentapeptide)pyrophosphoryl-undecaprenol N-acetylglucosamine transferase (UAGPT3), EC 2.4.1.227
   UDP-N-acetyl-alpha-D-glucosamine(2-) + Undecaprenyl-diphospho-N-acetylmuramoyl-L-alanyl-D-glutamyl-meso-2,6-diaminopimeloyl-D-alanyl-D-alanine → H+ + Undecaprenyl-diphospho-N-acetylmuramoyl-(N-acetylglucosamine)-L-ala-D-glu-meso-2,6-diaminopimeloyl-D-ala-D-ala + UDP  (cytosol)
   Genes: A1S1_RS00580 or WP_000016564.1

31. glutamine synthetase (uaagmda) (GLNSP3), EC 6.3.1.2
   ATP + Ammonium + Undecaprenyl-diphospho-N-acetylmuramoyl-(N-acetylglucosamine)-L-ala-D-glu-meso-2,6-diaminopimeloyl-D-ala-D-ala → ADP + H+ + phosphate + Undecaprenyl-diphospho-N-acetylmuramoyl-(N-acetylglucosamine)-L-alanyl-D-glutaminyl-meso-2,6-diaminopimeloyl-D-alanyl-D-alanine  (cytosol)
   Genes: A1S1_RS03675

32. Peptidoglycan subunit synthesis (PEPGLY)
   Peptidoglycan polymer (n-1 subunits) + H+ + Undecaprenyl-diphospho-N-acetylmuramoyl-(N-acetylglucosamine)-L-ala-D-glu-meso-2,6-diaminopimeloyl-D-ala-D-ala → Peptidoglycan polymer (n subunits) + CO2 + Undecaprenyl diphosphate  (cytosol)
   Genes: A1S1_RS06160 or A1S1_RS00270

33. undecaprenyl-diphosphatase (UDCPDP), EC 3.6.1.27
   H2O + Undecaprenyl diphosphate → H+ + phosphate + Undecaprenyl phosphate  (cytosol)
   Genes: WP_001305111.1 or A1S1_RS07750 or WP_001337517.1

34. UDP-N-acetylglucosamine:undecaprenylphosphate N-acetylglucosamine -1-phosphate transferase (ACGAMT), EC 2.7.8.33
   UDP-N-acetyl-alpha-D-glucosamine(2-) + Undecaprenyl phosphate → UMP + Undecaprenyl diphospho N-acetyl-glucosamine  (cytosol)
   Genes: A1S1_RS04185

35. phospho-N-acetylmuramoyl-pentapeptide-transferase (gamma-glutamate) (PAPPT2), EC 2.7.8.13
   UDP-N-acetylmuramoyl-L-alanyl-gamma-D-glutamyl-L-lysyl-D-alanyl-D-alanine + Undecaprenyl phosphate → Undecaprenyl-diphospho-N-acetylmuramoyl-L-alanyl-gamma-D-glutamyl-L-lysyl-D-alanyl-D-alanine + UMP  (cytosol)
   Genes: A1S1_RS00595 or WP_000964131.1

36. UDP-N-acetylglucosamine-N-acetylmuramyl-(pentapeptide)pyrophosphoryl-undecaprenol N-acetylglucosamine transferase (UAGPT2), EC 2.4.1.227
   Undecaprenyl-diphospho-N-acetylmuramoyl-L-alanyl-gamma-D-glutamyl-L-lysyl-D-alanyl-D-alanine + UDP-N-acetyl-alpha-D-glucosamine(2-) → H+ + Undecaprenyl-diphospho-N-acetylmuramoyl-(N-acetylglucosamine)-L-alanyl-gamma-D-glutamyl-L-lysyl-D-alanyl-D-alanine + UDP  (cytosol)
   Genes: WP_000016564.1 or A1S1_RS00580

37. glutamine synthetase (uaaGgla) (GLNSP2), EC 6.3.1.2
   ATP + Ammonium + Undecaprenyl-diphospho-N-acetylmuramoyl-(N-acetylglucosamine)-L-alanyl-gamma-D-glutamyl-L-lysyl-D-alanyl-D-alanine → ADP + H+ + phosphate + Undecaprenyl-diphospho-N-acetylmuramoyl-(N-acetylglucosamine)-L-alanyl-D-isoglutaminyl-L-lysyl-D-alanyl-D-alanine  (cytosol)
   Genes: A1S1_RS03675

38. Undecaprenyl diphosphate synthase (UDCPDPS), EC 2.5.1.31
   Farnesyl diphosphate + 8 Isopentenyl diphosphate → 8 Diphosphate + Undecaprenyl diphosphate  (cytosol)
   Genes: A1S1_RS00155

39. URFGTT, EC 2.1.1.-
   2-Octaprenyl-6-methoxy-1,4-benzoquinone + S-Adenosyl-L-methionine → 2-Octaprenyl-3-methyl-6-methoxy-1,4-benzoquinone + S-Adenosyl-L-homocysteine + H+  (cytosol)
   Genes: 1182653.3.3934_13.peg